Glyoxylate and dicarboxylate metabolism in Staphylococcus aureus subsp aureus E1410
Subsystem of AGORA2 Staphylococcus aureus subsp aureus E1410, a genome-scale metabolic model of Staphylococcus aureus subsp aureus E1410, version 2.01. It holds 6 reactions and 10 genes.

1. Formate Dehydrogenase, EC 1.2.1.2
   Formate + Nicotinamide adenine dinucleotide -> Carbon dioxide + Nicotinamide adenine dinucleotide - reduced  (cytosol)
   Genes: SADG_RS05235 or SADG_RS07785 or SADG_RS05095

2. glu-L[c]:ferredoxin oxidoreductase (transaminating), EC 1.4.7.1
   Oxidized ferredoxin + 2 L-glutamate <-> 2-Oxoglutarate + Reduced ferredoxin + L-glutamine  (cytosol)
   Genes: SADG_RS05985

3. Glyoxylate Oxidase
   glyoxylate + Water + Nicotinamide adenine dinucleotide -> 2 proton + Nicotinamide adenine dinucleotide - reduced + oxalate(2-)  (cytosol)
   Genes: SADG_RS16655 or SADG_RS17530

4. Glycolate dehydrogenase (NAD), EC 1.1.1.26
   glyoxylate + proton + Nicotinamide adenine dinucleotide - reduced -> glycolate + Nicotinamide adenine dinucleotide  (cytosol)
   Genes: (SADG_RS11250 or SADG_RS05210) and (SADG_RS11250 or SADG_RS05210)

5. Glycolate Dehydrogenase (NADP), EC 1.1.1.79
   glyoxylate + proton + Nicotinamide adenine dinucleotide phosphate - reduced -> glycolate + Nicotinamide adenine dinucleotide phosphate  (cytosol)
   Genes: (SADG_RS11250 or SADG_RS05210) and (SADG_RS11250 or SADG_RS05210)

6. Phosphoglycolate Phosphatase, EC 3.1.3.18
   2-phosphonatoglycolate(3-) + Water -> glycolate + hydrogenphosphate  (cytosol)
   Genes: SADG_RS10115 or SADG_RS05290

Genes: SADG_RS05235, SADG_RS07785, SADG_RS05095, SADG_RS05985, SADG_RS16655, SADG_RS17530, SADG_RS11250, SADG_RS05210, SADG_RS10115, SADG_RS05290